Biosynthesis of unsaturated fatty acids in Pseudomonas syringae
Subsystem of Pseudomonas_syringae_pv__tomato_DC3000_SEED_model (roschlec/phdproject), a genome-scale metabolic model of Pseudomonas syringae. It holds 13 reactions and 2 genes.
The model file names no subsystems; reactions are grouped by the subsystem or pathway that their identifiers have in BiGG, VMH, KEGG or MetaCyc, so a group may be only a fragment of its pathway.

- H2O + (7Z,10Z,13Z,16Z)-Docosatetraenoyl-CoA ⇌ CoA + 2 H+ + Adrenic acid in the cytosol_0. rxn11726 (EC 3.1.2.-), encoded by fig|6666666.380013.peg.1649.
- (6Z,9Z,12Z,15Z,18Z)-3-Hydroxytetracosapenta-6,9,12,15,18-enoyl-CoA ⇌ H2O + (2E,6Z,9Z,12Z,15Z,18Z)-Tetracosahexa-2,6,9,12,15,18-enoyl-CoA in the cytosol_0. rxn07741 (EC 4.2.1.-), encoded by fig|6666666.380013.peg.3108.
- H2O + Nervonoyl-CoA ⇌ CoA + 2 H+ + Nervonic acid in the cytosol_0. rxn11723 (EC 3.1.2.-), encoded by fig|6666666.380013.peg.1649.
- 3-Hydroxystearoyl-CoA ⇌ H2O + (2E)-Octadecenoyl-CoA in the cytosol_0. enoyl-coa hydratase (c18:0) (EC 4.2.1.-), encoded by fig|6666666.380013.peg.3108.
- H2O + (7Z,10Z,13Z,16Z,19Z)-Docosapentaenoyl-CoA ⇌ CoA + 2 H+ + Docosapentaenoic acid in the cytosol_0. rxn11724 (EC 3.1.2.-), encoded by fig|6666666.380013.peg.1649.
- H2O + Icosenoyl-CoA ⇌ CoA + 2 H+ + Icosenoic acid in the cytosol_0. rxn11721 (EC 3.1.2.-), encoded by fig|6666666.380013.peg.1649.
- H2O + Behenoyl-CoA ⇌ CoA + H+ + Docosanoate in the cytosol_0. rxn11719 (EC 3.1.2.-), encoded by fig|6666666.380013.peg.1649.
- H2O + Docosenoyl-CoA ⇌ CoA + 2 H+ + Erucic acid in the cytosol_0. rxn11722 (EC 3.1.2.-), encoded by fig|6666666.380013.peg.1649.
- H2O + (13Z,16Z)-Docosadi-13,16-enoyl-CoA ⇌ CoA + 2 H+ + 13,16-Docosadienoic acid in the cytosol_0. rxn11801 (EC 3.1.2.-), encoded by fig|6666666.380013.peg.1649.
- H2O + (11Z,14Z,17Z)-Icosatrienoyl-CoA ⇌ CoA + 2 H+ + ETA in the cytosol_0. rxn11727 (EC 3.1.2.-), encoded by fig|6666666.380013.peg.1649.
- H2O + Lignoceroyl-CoA ⇌ CoA + 2 H+ + tetracosanoate in the cytosol_0. rxn11720 (EC 3.1.2.-), encoded by fig|6666666.380013.peg.1649.
- (6Z,9Z,12Z,15Z,18Z,21Z)-3-Hydroxytetracosahexa-6,9,12,15,18,21- enoyl-CoA ⇌ H2O + (2E,6Z,9Z,12Z,15Z,18Z,21Z)-Tetracosahepta-2,6,9,12,15,18,21-enoyl- CoA in the cytosol_0. rxn07725 (EC 4.2.1.-), encoded by fig|6666666.380013.peg.3108.
- H2O + (11Z,14Z)-Icosadienoyl-CoA ⇌ CoA + 2 H+ + Icosadienoic acid in the cytosol_0. rxn11725 (EC 3.1.2.-), encoded by fig|6666666.380013.peg.1649.